One subsystem of AGORA2 Staphylococcus hominis subsp hominis C80, a genome-scale metabolic model of Staphylococcus hominis subsp hominis C80, version 2.01: 22 reactions and 19 genes.

1. Deoxyribokinase, EC 2.7.1.15
   ATP + 2-deoxy-D-ribose -> 2-deoxy-D-ribose 5-phosphate(2-) + ADP + H+  (cytosol)
   Genes: g.1455.peg.1238

2. 2-Deoxy-D-ribose-5-phosphate acetaldehyde-lyase, EC 4.1.2.4
   2-deoxy-D-ribose 5-phosphate(2-) <-> Acetaldehyde + Glyceraldehyde 3-phosphate  (cytosol)
   Genes: g.1455.peg.2080

3. Transaldolase, EC 2.2.1.2
   Glyceraldehyde 3-phosphate + Sedoheptulose 7-phosphate <-> D-Erythrose 4-phosphate + D-Fructose 6-phosphate  (cytosol)
   Genes: 435837.3.1165_41.peg

4. Sedoheptulose 1,7-bisphosphate D-glyceraldehyde-3-phosphate-lyase, EC 4.1.2.13
   Sedoheptulose 1,7-bisphosphate <-> Dihydroxyacetone phosphate + D-Erythrose 4-phosphate  (cytosol)
   Genes: g.1455.peg.2185 or g.1455.peg.1402

5. Transketolase, EC 2.2.1.1
   D-Erythrose 4-phosphate + D-xylulose 5-phosphate(2-) <-> D-Fructose 6-phosphate + Glyceraldehyde 3-phosphate  (cytosol)
   Genes: 435837.3.1549_42.peg

6. Transketolase, EC 2.2.1.1
   alpha-D-Ribose 5-phosphate + D-xylulose 5-phosphate(2-) <-> Glyceraldehyde 3-phosphate + Sedoheptulose 7-phosphate  (cytosol)
   Genes: 435837.3.1549_42.peg

7. ATPSedoheptulose 7-phosphate 1-phosphotransferase, EC 2.7.1.11
   ATP + Sedoheptulose 7-phosphate -> ADP + H+ + Sedoheptulose 1,7-bisphosphate  (cytosol)
   Genes: g.1455.peg.189 or g.1455.peg.935

8. 2-Deoxy-D-Ribose 1-Phosphate 1, 5-Phosphomutase Ec:5.4.2.7
   2-Deoxy-D-ribose 1-phosphate <-> 2-deoxy-D-ribose 5-phosphate(2-)  (cytosol)
   Genes: g.1455.peg.2137

9. beta-D-Glucose-6-phosphateNADP+ 1-oxoreductase, EC 1.1.1.49
   beta-D-glucose 6-phosphate + NADP+ <-> 6-phospho-D-glucono-1,5-lactone + H+ + NADPH  (cytosol)
   Genes: 435837.3.1408_46.peg

10. 6-Phosphogluconolactonase, EC 3.1.1.31
   6-phospho-D-glucono-1,5-lactone + H2O -> 6-Phospho-D-gluconate + H+  (cytosol)
   Genes: 435837.3.914_32.peg

11. Phosphogluconate Dehydrogenase, EC 1.1.1.351, 1.1.1.44
   6-Phospho-D-gluconate + NADP+ -> CO2 + NADPH + D-ribulose 5-phosphate(2-)  (cytosol)
   Genes: 435837.3.1405_18.peg

12. Ribulose 5-Phosphate 3-Epimerase, EC 5.1.3.1
   D-ribulose 5-phosphate(2-) <-> D-xylulose 5-phosphate(2-)  (cytosol)
   Genes: g.1455.peg.42

13. Ribose-5-Phosphate Isomerase, EC 5.3.1.6
   alpha-D-Ribose 5-phosphate <-> D-ribulose 5-phosphate(2-)  (cytosol)
   Genes: 435837.3.647_39.peg

14. glucose 6-phosphate dehydrogenase
   D-Glucose 6-phosphate + NADP+ -> 6-phospho-D-glucono-1,5-lactone + H+ + NADPH  (cytosol)
   Genes: 435837.3.1408_46.peg

15. gluconokinase, EC 2.7.1.12
   ATP + D-gluconate -> 6-Phospho-D-gluconate + ADP + H+  (cytosol)
   Genes: g.1455.peg.1372 or g.1455.peg.1372

16. beta-D-Glucose:NAD+ 1-oxoreductase, EC 1.1.1.47
   beta D-glucose + NAD+ <-> Gluconolactone + H+ + NADH  (cytosol)
   Genes: 435837.3.711_16.peg

17. beta-D-Glucose:NADP+ 1-oxoreductase, EC 1.1.1.47
   beta D-glucose + NADP+ <-> Gluconolactone + H+ + NADPH  (cytosol)
   Genes: 435837.3.711_16.peg

18. Phosphopentomutase, EC 5.4.2.-, 5.4.2.2, 5.4.2.7
   alpha-D-Ribose 1-phosphate <-> alpha-D-Ribose 5-phosphate  (cytosol)
   Genes: g.1455.peg.2137

19. Phosphoribosylpyrophosphate Synthetase, EC 2.7.6.1
   ATP + alpha-D-Ribose 5-phosphate <-> AMP + H+ + 5-Phospho-alpha-D-ribose 1-diphosphate  (cytosol)
   Genes: g.1455.peg.1214

20. Ribokinase, EC 2.7.1.15
   ATP + D-ribose -> ADP + H+ + alpha-D-Ribose 5-phosphate  (cytosol)
   Genes: g.1455.peg.1238

21. D-Ribulokinase, EC 2.7.1.47
   ATP + D-ribulose -> ADP + H+ + D-ribulose 5-phosphate(2-)  (cytosol)
   Genes: g.1455.peg.2113

22. Xylulokinase, EC 2.7.1.17
   ATP + D-xylulose -> ADP + H+ + D-xylulose 5-phosphate(2-)  (cytosol)
   Genes: g.1455.peg.1585

Genes: g.1455.peg.1238, g.1455.peg.2080, g.1455.peg.2185, g.1455.peg.1402, 435837.3.1408_46.peg, 435837.3.1405_18.peg, g.1455.peg.1372, 435837.3.711_16.peg, g.1455.peg.189, g.1455.peg.935, 435837.3.914_32.peg, g.1455.peg.2137, g.1455.peg.1214, g.1455.peg.2113, g.1455.peg.42, 435837.3.647_39.peg, 435837.3.1165_41.peg, 435837.3.1549_42.peg, g.1455.peg.1585

Subsystem: Pentose phosphate pathway